# 2-Oxocarboxylic acid metabolism - Pantoea ananatis LMG 20103
KEGG pathway pam01210
Organism: Pantoea ananatis LMG 20103 (Prokaryotes > Bacteria > Enterobacteria > Pantoea)
Genes are placed on KEGG's reference pathway by orthology. The organism may not use every step.
Class: Pathway map

Valine/isoleucine biosynthesis, pyruvate => valine / 2-oxobutanoate => isoleucine (module M00019, complete in this genome)
1) Pyruvate => (S)-2-Acetolactate. (S)-2-Acetolactate + CO2 <=> 2 Pyruvate (R00226, EC 2.2.1.6). Catalysed by acetolactate synthase I/II/III large subunit: ilvI (PANA_0707), ilvG (PANA_3829), budB (PANA_3969); acetolactate synthase I/III small subunit: ilvH (PANA_0708); acetolactate synthase II small subunit: ilvM (PANA_3828).
2) (S)-2-Acetolactate <=> 3-Hydroxy-3-methyl-2-oxobutanoic acid (R05071, EC 1.1.1.86). Catalysed by ketol-acid reductoisomerase: ilvC (PANA_3823).
3) 3-Hydroxy-3-methyl-2-oxobutanoic acid => (R)-2,3-Dihydroxy-3-methylbutanoate. (R)-2,3-Dihydroxy-3-methylbutanoate + NADP+ <=> 3-Hydroxy-3-methyl-2-oxobutanoic acid + NADPH + H+ (R04440, EC 1.1.1.86). Catalysed by ketol-acid reductoisomerase: ilvC.
Alternative to steps 2-3: (S)-2-Acetolactate => (R)-2,3-Dihydroxy-3-methylbutanoate. (R)-2,3-Dihydroxy-3-methylbutanoate + NADP+ <=> (S)-2-Acetolactate + NADPH + H+ (R04439, EC 1.1.1.86). Catalysed by ketol-acid reductoisomerase: ilvC.
4) (R)-2,3-Dihydroxy-3-methylbutanoate => 3-Methyl-2-oxobutanoic acid. (R)-2,3-Dihydroxy-3-methylbutanoate <=> 3-Methyl-2-oxobutanoic acid + H2O (R04441, EC 4.2.1.9). Catalysed by dihydroxy-acid dehydratase: ilvD (PANA_1588), ilvD (PANA_3826).
5) 3-Methyl-2-oxobutanoic acid <=> L-Valine. L-Valine + 2-Oxoglutarate <=> 3-Methyl-2-oxobutanoic acid + L-Glutamate (R01214, EC 2.6.1.42). Catalysed by branched-chain amino acid aminotransferase: ilvE (PANA_3827).
6) New starting compound: 2-Oxobutanoate => (S)-2-Aceto-2-hydroxybutanoate. Pyruvate + 2-Oxobutanoate <=> (S)-2-Aceto-2-hydroxybutanoate + CO2 (R08648, EC 2.2.1.6). Catalysed by acetolactate synthase I/II/III large subunit: ilvI, ilvG, budB; acetolactate synthase I/III small subunit: ilvH; acetolactate synthase II small subunit: ilvM.
7) (S)-2-Aceto-2-hydroxybutanoate <=> (R)-3-Hydroxy-3-methyl-2-oxopentanoate (R05069, EC 1.1.1.86). Catalysed by ketol-acid reductoisomerase: ilvC.
8) (R)-3-Hydroxy-3-methyl-2-oxopentanoate => (R)-2,3-Dihydroxy-3-methylpentanoate. (R)-2,3-Dihydroxy-3-methylpentanoate + NADP+ <=> (R)-3-Hydroxy-3-methyl-2-oxopentanoate + NADPH + H+ (R05068, EC 1.1.1.86). Catalysed by ketol-acid reductoisomerase: ilvC.
9) (R)-2,3-Dihydroxy-3-methylpentanoate => (S)-3-Methyl-2-oxopentanoic acid. (R)-2,3-Dihydroxy-3-methylpentanoate <=> (S)-3-Methyl-2-oxopentanoic acid + H2O (R05070, EC 4.2.1.9). Catalysed by dihydroxy-acid dehydratase: ilvD.
10) (S)-3-Methyl-2-oxopentanoic acid <=> L-Isoleucine. L-Isoleucine + 2-Oxoglutarate <=> (S)-3-Methyl-2-oxopentanoic acid + L-Glutamate (R02199, EC 2.6.1.42). Catalysed by branched-chain amino acid aminotransferase: ilvE.

Citrate cycle, first carbon oxidation, oxaloacetate => 2-oxoglutarate (module M00010, complete in this genome)
1) Oxaloacetate + Acetyl-CoA => Citrate. Citrate + CoA <=> Acetyl-CoA + H2O + Oxaloacetate (R00351, EC 2.3.3.1). Catalysed by citrate synthase: gltA (PANA_1170).
2) Citrate => Isocitrate. Citrate <=> cis-Aconitate + H2O (R01325, EC 4.2.1.3). Catalysed by aconitate hydratase: acnA (PANA_2053); aconitate hydratase 2 / 2-methylisocitrate dehydratase: acnB (PANA_0748). Then: Isocitrate <=> cis-Aconitate + H2O (R01900, EC 4.2.1.3). Catalysed by aconitate hydratase: acnA; aconitate hydratase 2 / 2-methylisocitrate dehydratase: acnB. Alternatively: Citrate <=> Isocitrate (R01324, EC 4.2.1.3). Catalysed by aconitate hydratase: acnA; aconitate hydratase 2 / 2-methylisocitrate dehydratase: acnB.
3) Isocitrate => 2-Oxoglutarate. Isocitrate + NADP+ <=> Oxalosuccinate + NADPH + H+ (R01899, EC 1.1.1.42). Catalysed by isocitrate dehydrogenase: icd (PANA_1518). Then: Oxalosuccinate <=> 2-Oxoglutarate + CO2 (R00268, EC 1.1.1.42). Catalysed by isocitrate dehydrogenase: icd. Alternatively: Isocitrate + NADP+ <=> 2-Oxoglutarate + CO2 + NADPH + H+ (R00267, EC 1.1.1.42). Catalysed by isocitrate dehydrogenase: icd.

Ornithine biosynthesis, glutamate => ornithine (module M00028, complete in this genome)
1) L-Glutamate => N-Acetyl-L-glutamate. Acetyl-CoA + L-Glutamate <=> CoA + N-Acetyl-L-glutamate (R00259, EC 2.3.1.1). Catalysed by amino-acid N-acetyltransferase: argA (PANA_3105).
2) N-Acetyl-L-glutamate => N-Acetyl-L-glutamate 5-phosphate. ATP + N-Acetyl-L-glutamate <=> ADP + N-Acetyl-L-glutamate 5-phosphate (R02649, EC 2.7.2.8). Catalysed by acetylglutamate kinase: argB (PANA_3842).
3) N-Acetyl-L-glutamate 5-phosphate => N-Acetyl-L-glutamate 5-semialdehyde. N-Acetyl-L-glutamate 5-semialdehyde + Orthophosphate + NADP+ <=> N-Acetyl-L-glutamate 5-phosphate + NADPH + H+ (R03443, EC 1.2.1.38). Catalysed by N-acetyl-gamma-glutamyl-phosphate reductase: argC (PANA_3843).
4) N-Acetyl-L-glutamate 5-semialdehyde => N-Acetylornithine. N-Acetylornithine + 2-Oxoglutarate <=> N-Acetyl-L-glutamate 5-semialdehyde + L-Glutamate (R02283, EC 2.6.1.11). Catalysed by acetylornithine/N-succinyldiaminopimelate aminotransferase: argD (PANA_3655).
5) N-Acetylornithine => L-Ornithine. N-Acetylornithine + H2O <=> Acetate + L-Ornithine (R00669, EC 3.5.1.16). Catalysed by acetylornithine deacetylase: argE (PANA_0852), argE (PANA_3844).

Leucine biosynthesis, 2-oxoisovalerate => 2-oxoisocaproate (module M00432, complete in this genome)
1) 3-Methyl-2-oxobutanoic acid + Acetyl-CoA => alpha-Isopropylmalate. alpha-Isopropylmalate + CoA <=> Acetyl-CoA + 3-Methyl-2-oxobutanoic acid + H2O (R01213, EC 2.3.3.13). Catalysed by 2-isopropylmalate synthase: leuA (PANA_0706), leuA (PANA_1852).
2) alpha-Isopropylmalate => (2R,3S)-3-Isopropylmalate. alpha-Isopropylmalate <=> 2-Isopropylmaleate + H2O (R03968, EC 4.2.1.33). Catalysed by 3-isopropylmalate/(R)-2-methylmalate dehydratase large subunit: leuC (PANA_0704), leuC (PANA_3288); 3-isopropylmalate/(R)-2-methylmalate dehydratase small subunit: leuD (PANA_0703), leuD (PANA_3287). Then: (2R,3S)-3-Isopropylmalate <=> 2-Isopropylmaleate + H2O (R04001, EC 4.2.1.33). Catalysed by 3-isopropylmalate/(R)-2-methylmalate dehydratase large subunit: leuC; 3-isopropylmalate/(R)-2-methylmalate dehydratase small subunit: leuD.
3) (2R,3S)-3-Isopropylmalate => 4-Methyl-2-oxopentanoate. (2R,3S)-3-Isopropylmalate + NAD+ <=> (2S)-2-Isopropyl-3-oxosuccinate + NADH + H+ (R04426, EC 1.1.1.85). Catalysed by 3-isopropylmalate dehydrogenase: leuB (PANA_0705). Then: 4-Methyl-2-oxopentanoate + CO2 <=> (2S)-2-Isopropyl-3-oxosuccinate (R01652). Non-enzymatic.

Ectoine biosynthesis, aspartate => ectoine (module M00033, partly present)
1) L-Aspartate => 4-Phospho-L-aspartate. ATP + L-Aspartate <=> ADP + 4-Phospho-L-aspartate (R00480, EC 2.7.2.4). Catalysed by aspartate kinase: lysC (PANA_0247).
2) 4-Phospho-L-aspartate => L-Aspartate 4-semialdehyde. L-Aspartate 4-semialdehyde + Orthophosphate + NADP+ <=> 4-Phospho-L-aspartate + NADPH + H+ (R02291, EC 1.2.1.11). Catalysed by aspartate-semialdehyde dehydrogenase: asd (PANA_3702).
3) L-Aspartate 4-semialdehyde => L-2,4-Diaminobutanoate. L-Glutamate + L-Aspartate 4-semialdehyde <=> 2-Oxoglutarate + L-2,4-Diaminobutanoate (R06977, EC 2.6.1.76). Catalysed by diaminobutyrate-2-oxoglutarate transaminase: dat (PANA_4108).
4) L-2,4-Diaminobutanoate => N(gamma)-Acetyldiaminobutyrate. Reaction R06978. No gene is listed for this step.
5) N(gamma)-Acetyldiaminobutyrate => Ectoine. Reaction R06979. No gene is listed for this step.

Isoleucine biosynthesis, pyruvate => 2-oxobutanoate (module M00535, partly present)
1) Pyruvate => (R)-2-Methylmalate. Reaction R07399. No gene is listed for this step.
2) (R)-2-Methylmalate => 2-Methylmaleate. (R)-2-Methylmalate <=> 2-Methylmaleate + H2O (R03896, EC 4.2.1.35). Catalysed by 3-isopropylmalate/(R)-2-methylmalate dehydratase large subunit: leuC; 3-isopropylmalate/(R)-2-methylmalate dehydratase small subunit: leuD.
3) 2-Methylmaleate => D-erythro-3-Methylmalate. 2-Methylmaleate + H2O <=> D-erythro-3-Methylmalate (R03898, EC 4.2.1.35). Catalysed by 3-isopropylmalate/(R)-2-methylmalate dehydratase large subunit: leuC; 3-isopropylmalate/(R)-2-methylmalate dehydratase small subunit: leuD.
4) D-erythro-3-Methylmalate => 2-Oxobutanoate. 2-Oxobutanoate + CO2 + NADH + H+ <=> D-erythro-3-Methylmalate + NAD+ (R00994, EC 1.1.1.85). Catalysed by 3-isopropylmalate dehydrogenase: leuB.

Further reactions
2-Oxoglutarate <=> L-Glutamate. L-Alanine + 2-Oxoglutarate <=> Pyruvate + L-Glutamate (R00258, EC 2.6.1.2). Catalysed by alanine-synthesizing transaminase: yfbQ (PANA_2638).
Links 2-Oxoglutarate + L-Phenylalanine and L-Glutamate + Phenylpyruvate. L-Phenylalanine + 2-Oxoglutarate <=> Phenylpyruvate + L-Glutamate (R00694, EC 2.6.1.1). Catalysed by aspartate aminotransferase: aspC (PANA_1370).
Links 2-Oxoglutarate + L-Tyrosine and L-Glutamate + 3-(4-Hydroxyphenyl)pyruvate. L-Tyrosine + 2-Oxoglutarate <=> 3-(4-Hydroxyphenyl)pyruvate + L-Glutamate (R00734, EC 2.6.1.1). Catalysed by aspartate aminotransferase: aspC.
2-Oxoglutarate => Succinyl-CoA. 2-Oxoglutarate + CoA + NAD+ <=> Succinyl-CoA + CO2 + NADH + H+ (R08549, EC 1.2.1.105). Catalysed by 2-oxoglutarate dehydrogenase E1 component: sucA (PANA_1175); dihydrolipoyl dehydrogenase: lpdA (PANA_0745); 2-oxoglutarate dehydrogenase E2 component (dihydrolipoamide succinyltransferase): sucB (PANA_1176).
2-Oxoadipate => Glutaryl-CoA. 2-Oxoadipate + CoA + NAD+ <=> Glutaryl-CoA + CO2 + NADH + H+ (R01933, EC 1.2.1.-). Catalysed by dihydrolipoyl dehydrogenase: lpdA; 2-oxoglutarate dehydrogenase E2 component (dihydrolipoamide succinyltransferase): sucB.
Pyruvate => Acetyl-CoA. Pyruvate + CoA + NAD+ <=> Acetyl-CoA + CO2 + NADH + H+ (R00209, EC 1.2.1.104). Catalysed by pyruvate dehydrogenase E1 component: aceE (PANA_0743); dihydrolipoyl dehydrogenase: lpdA; pyruvate dehydrogenase E2 component (dihydrolipoyllysine-residue acetyltransferase): aceF (PANA_0744).
(S)-2-Acetolactate => (R)-Acetoin. (S)-2-Acetolactate <=> (R)-Acetoin + CO2 (R02948, EC 4.1.1.5). Catalysed by acetolactate decarboxylase: budA (PANA_3968).
3-Methyl-2-oxobutanoic acid => 2-Methylpropanoyl-CoA. 3-Methyl-2-oxobutanoic acid + CoA + NAD+ <=> 2-Methylpropanoyl-CoA + CO2 + NADH + H+ (R01210, EC 1.2.1.25). Catalysed by dihydrolipoyl dehydrogenase: lpdA.
2-Oxobutanoate <=> (S)-2-Aminobutanoate. (S)-2-Aminobutanoate + 2-Oxoglutarate <=> 2-Oxobutanoate + L-Glutamate (R10991, EC 2.6.1.42). Catalysed by branched-chain amino acid aminotransferase: ilvE.
(S)-3-Methyl-2-oxopentanoic acid => (S)-2-Methylbutanoyl-CoA. (S)-3-Methyl-2-oxopentanoic acid + CoA + NAD+ <=> (S)-2-Methylbutanoyl-CoA + CO2 + NADH + H+ (R03171, EC 1.2.1.25). Catalysed by dihydrolipoyl dehydrogenase: lpdA.
Oxaloacetate <=> L-Aspartate. L-Aspartate + 2-Oxoglutarate <=> Oxaloacetate + L-Glutamate (R00355, EC 2.6.1.1). Catalysed by aspartate aminotransferase: aspC.
alpha-Isopropylmalate => (2R,3S)-3-Isopropylmalate. (2R,3S)-3-Isopropylmalate <=> alpha-Isopropylmalate (R10170, EC 4.2.1.33). Catalysed by 3-isopropylmalate/(R)-2-methylmalate dehydratase large subunit: leuC; 3-isopropylmalate/(R)-2-methylmalate dehydratase small subunit: leuD.
(2R,3S)-3-Isopropylmalate => 4-Methyl-2-oxopentanoate. (2R,3S)-3-Isopropylmalate + NAD+ <=> 4-Methyl-2-oxopentanoate + CO2 + NADH + H+ (R10052, EC 1.1.1.85). Catalysed by 3-isopropylmalate dehydrogenase: leuB.
4-Methyl-2-oxopentanoate <=> L-Leucine. L-Leucine + 2-Oxoglutarate <=> 4-Methyl-2-oxopentanoate + L-Glutamate (R01090, EC 2.6.1.42). Catalysed by branched-chain amino acid aminotransferase: ilvE.
4-Methyl-2-oxopentanoate => 3-Methylbutanoyl-CoA. 4-Methyl-2-oxopentanoate + CoA + NAD+ <=> 3-Methylbutanoyl-CoA + CO2 + NADH + H+ (R01651, EC 1.2.1.25). Catalysed by dihydrolipoyl dehydrogenase: lpdA.
2-(2'-Methylthio)ethylmalic acid <=> 3-(2'-Methylthio)ethylmalic acid (R08620, EC 4.2.1.170). Catalysed by 3-isopropylmalate/(R)-2-methylmalate dehydratase large subunit: leuC.
Links 2-Oxo-5-methylthiopentanoic acid and Homomethionine. 2-Oxo-5-methylthiopentanoic acid + L-Amino acid <=> Homomethionine + 2-Oxo acid (R08622, EC 2.6.1.-). Catalysed by branched-chain amino acid aminotransferase: ilvE.
2-(3'-Methylthio)propylmalic acid <=> 3-(3'-Methylthio)propylmalic acid (R08624, EC 4.2.1.170). Catalysed by 3-isopropylmalate/(R)-2-methylmalate dehydratase large subunit: leuC.
Links 2-Oxo-6-methylthiohexanoic acid and Dihomomethionine. 2-Oxo-6-methylthiohexanoic acid + L-Amino acid <=> Dihomomethionine + 2-Oxo acid (R08626, EC 2.6.1.-). Catalysed by branched-chain amino acid aminotransferase: ilvE.
2-(4'-Methylthio)butylmalic acid <=> 3-(4'-Methylthio)butylmalic acid (R08628, EC 4.2.1.170). Catalysed by 3-isopropylmalate/(R)-2-methylmalate dehydratase large subunit: leuC.
2-(5'-Methylthio)pentylmalic acid <=> 3-(5'-Methylthio)pentylmalic acid (R08634, EC 4.2.1.170). Catalysed by 3-isopropylmalate/(R)-2-methylmalate dehydratase large subunit: leuC.
2-(6'-Methylthio)hexylmalic acid <=> 3-(6'-Methylthio)hexylmalic acid (R08641, EC 4.2.1.170). Catalysed by 3-isopropylmalate/(R)-2-methylmalate dehydratase large subunit: leuC.
2-(7'-Methylthio)heptylmalic acid <=> 3-(7'-Methylthio)heptylmalic acid (R08645, EC 4.2.1.170). Catalysed by 3-isopropylmalate/(R)-2-methylmalate dehydratase large subunit: leuC.

Modules complete in this genome
Valine/isoleucine biosynthesis, pyruvate => valine / 2-oxobutanoate => isoleucine (M00019)
Ornithine biosynthesis, glutamate => ornithine (M00028)
Citrate cycle, first carbon oxidation, oxaloacetate => 2-oxoglutarate (M00010)
Citrate cycle, second carbon oxidation, 2-oxoglutarate => oxaloacetate (M00011)
Leucine biosynthesis, 2-oxoisovalerate => 2-oxoisocaproate (M00432)
Pyruvate oxidation, pyruvate => acetyl-CoA (M00307)
